output_pathwaytools_CFT073 (PaulineGHG/aucomana): sucrose degradation II (sucrose synthase)
Organism: an organism or community that the file does not name
3 reactions and 4 genes.

1. UTP--glucose-1-phosphate uridylyltransferase
   α-D-glucopyranose 1-phosphate + H+ + UTP <=> UDP-α-D-glucose + diphosphate  (cytosol)
   Genes: (c1700) or (c2567)

2. Phosphoglucomutase
   α-D-glucopyranose 1-phosphate <=> D-glucopyranose 6-phosphate  (cytosol)
   Genes: c0775

3. Glucose-6-phosphate isomerase
   D-glucopyranose 6-phosphate <=> β-D-fructofuranose 6-phosphate  (cytosol)
   Genes: c4991

Genes: c1700, c2567, c4991, c0775